Gut microbiome atlas model msp_0463: Nitrotoluene degradation
Organism: [Clostridium] sp. CAG:167 (metagenomic species pangenome msp_0463)
3 reactions.
The model file names no subsystems; reactions are grouped by the subsystem or pathway that their identifiers have in BiGG, VMH, KEGG or MetaCyc, so a group may be only a fragment of its pathway.

reaction | equation | compartment | EC | gene rule | PMID
rxn07804 | 2 NADPH + 2 H+ + Trinitrotoluene → H2O + 2 NADP + 4-Hydroxylamino-2,6-dinitrotoluene | cytosol | 1.-.-.- | - | -
rxn07807 | 2 NADH + 2 H+ + Trinitrotoluene → H2O + 2 NAD + 4-Hydroxylamino-2,6-dinitrotoluene | cytosol | 1.-.-.- | - | -
rxn07832 | 2 NADH + 2 H+ + Trinitrotoluene ⇌ H2O + 2 NAD + 2-Hydroxylamino-4,6-dinitrotoluene | cytosol | 1.-.-.- | - | -